Achromobacter xylosoxidans GCA_001051055.1 (cristalzucsd/Achromobacter_xylosoxidans): Transport, Inner Membrane (part 1 of 2)
Organism: Achromobacter xylosoxidans
266 reactions and 197 genes.
The model file names no subsystems; reactions are grouped by the subsystem or pathway that their identifiers have in BiGG, VMH, KEGG or MetaCyc, so a group may be only a fragment of its pathway.

1. Sucrose transport via PEP:Pyr  (periplasm) (SUCptspp)
   Phosphoenolpyruvate [cytoplasm] + Sucrose [periplasm] → Pyruvate [cytoplasm] + Sucrose 6-phosphate [cytoplasm]
   Genes: G_AKP90739__46__1
   MetaNetX MNXR104643

2. Pyruvate reversible transport via proton symport (periplasm) (PYRt2rpp)
   Pyruvate [periplasm] + H+ [periplasm] ⇌ H+ [cytoplasm] + Pyruvate [cytoplasm]
   MetaNetX MNXR103385

3. Taurine transport via ABC system (periplasm) (TAURabcpp), EC 3.6.3.36
   ATP [cytoplasm] + H2O [cytoplasm] + Taurine [periplasm] → H+ [cytoplasm] + ADP [cytoplasm] + Phosphate [cytoplasm] + Taurine [cytoplasm]
   Genes: G_AKP90782__46__1 or G_AKP90780__46__1 or G_AKP90603__46__1 or G_AKP90604__46__1
   Rhea 14614, 14615; MetaNetX MNXR104732

4. 2-oxoglutarate reversible transport via symport (periplasm) (AKGt2rpp)
   H+ [periplasm] + 2-Oxoglutarate [periplasm] ⇌ 2-Oxoglutarate [cytoplasm] + H+ [cytoplasm]
   Genes: G_AKP89767__46__1 or G_AKP89767__46__1 or G_AKP92573__46__1
   Rhea 29011, 29013; MetaNetX MNXR95661

5. Trehalose transport via PEP:Pyr PTS (periplasm) (TREptspp), EC 2.7.1.69
   Phosphoenolpyruvate [cytoplasm] + Trehalose [periplasm] → Alpha,alpha'-Trehalose 6-phosphate [cytoplasm] + Pyruvate [cytoplasm]
   Genes: G_AKP90204__46__1
   MetaNetX MNXR104931

6. L-valine transport via ABC system (periplasm) (VALabcpp)
   L-Valine [periplasm] + ATP [cytoplasm] + H2O [cytoplasm] → H+ [cytoplasm] + ADP [cytoplasm] + Phosphate [cytoplasm] + L-Valine [cytoplasm]
   Genes: (G_AKP89159__46__1 or G_AKP90374__46__1 or G_AKP90374__46__1 or G_AKP90293__46__1 or G_AKP89841__46__1 or G_AKP92308__46__1 or G_AKP92345__46__1) and (G_AKP90373__46__1 or G_AKP90292__46__1 or G_AKP89840__46__1 or G_AKP89361__46__1 or G_AKP92307__46__1 or G_AKP92344__46__1) and (G_AKP90372__46__1 or G_AKP89839__46__1 or G_AKP92306__46__1) and (G_AKP90371__46__1 or G_AKP89838__46__1 or G_AKP92305__46__1) and (G_AKP90370__46__1 or G_AKP90359__46__1)
   Rhea 29805, 29803; MetaNetX MNXR105187

7. Acetoacetate transport via proton symport  (periplasm) (ACACt2pp)
   H+ [periplasm] + Acetoacetate [periplasm] ⇌ H+ [cytoplasm] + Acetoacetate [cytoplasm]
   Genes: G_AKP92325__46__1
   MetaNetX MNXR95207

8. N-acetyl-D-mannosamine transport via PTS  (periplasm) (ACMANAptspp)
   Phosphoenolpyruvate [cytoplasm] + N-Acetyl-D-mannosamine [periplasm] → N-Acetyl-D-mannosamine 6-phosphate [cytoplasm] + Pyruvate [cytoplasm]
   MetaNetX MNXR95275

9. Na+/Acetate symport (periplasm) (ACt4pp)
   Sodium [periplasm] + Acetate [periplasm] → Acetate [cytoplasm] + Sodium [cytoplasm]
   Genes: G_AKP88611__46__1
   MetaNetX MNXR95430

10. Acetate reversible transport via proton symport (periplasm) (ACt2rpp)
   H+ [periplasm] + Acetate [periplasm] ⇌ Acetate [cytoplasm] + H+ [cytoplasm]
   Genes: G_AKP91526__46__1
   MetaNetX MNXR95429

11. Adenine transport via proton symport (reversible) (periplasm) (ADEt2rpp)
   H+ [periplasm] + Adenine [periplasm] ⇌ H+ [cytoplasm] + Adenine [cytoplasm]
   Genes: G_AKP92197__46__1 or G_AKP90253__46__1 or G_AKP90253__46__1
   Rhea 28722, 28720; MetaNetX MNXR95446

12. CO2 transporter via diffusion (periplasm) (CO2tpp)
   CO2 [periplasm] ⇌ CO2 [cytoplasm]
   Genes: none (spontaneous)
   MetaNetX MNXR96810

13. L-alanine transport via ABC system (periplasm) (ALAabcpp)
   ATP [cytoplasm] + H2O [cytoplasm] + L-Alanine [periplasm] → H+ [cytoplasm] + ADP [cytoplasm] + Phosphate [cytoplasm] + L-Alanine [cytoplasm]
   Genes: (G_AKP89159__46__1 or G_AKP90374__46__1 or G_AKP90374__46__1 or G_AKP90293__46__1 or G_AKP89841__46__1 or G_AKP92308__46__1 or G_AKP92345__46__1) and (G_AKP90373__46__1 or G_AKP90292__46__1 or G_AKP89840__46__1 or G_AKP89361__46__1 or G_AKP92307__46__1 or G_AKP92344__46__1) and (G_AKP90372__46__1 or G_AKP89839__46__1 or G_AKP92306__46__1) and (G_AKP90371__46__1 or G_AKP89838__46__1 or G_AKP92305__46__1) and (G_AKP90370__46__1 or G_AKP90359__46__1)
   MetaNetX MNXR95703

14. L-ascorbate transport via PEP:Pyr PTS (periplasm) (ASCBptspp)
   Phosphoenolpyruvate [cytoplasm] + L-Ascorbate [periplasm] → L-ascorbate-6-phosphate [cytoplasm] + Pyruvate [cytoplasm]
   Genes: G_AKP91280__46__1
   MetaNetX MNXR138069

15. L-aspartate transport via ABC system (periplasm) (ASPabcpp), EC 3.6.3.21
   ATP [cytoplasm] + L-Aspartate [periplasm] + H2O [cytoplasm] → H+ [cytoplasm] + L-Aspartate [cytoplasm] + ADP [cytoplasm] + Phosphate [cytoplasm]
   Genes: (G_AKP87560__46__1 or G_AKP88036__46__1) and (G_AKP87558__46__1 or G_AKP88034__46__1 or G_AKP90723__46__1 or G_AKP91570__46__1 or G_AKP92237__46__1 or G_AKP92442__46__1) and (G_AKP87559__46__1 or G_AKP88035__46__1 or G_AKP88116__46__1 or G_AKP90594__46__1) and G_AKP87561__46__1
   Rhea 29039, 29040; MetaNetX MNXR96103

16. L-aspartate uptake via facillitated diffusion (ASPtpp)
   L-Aspartate [periplasm] ⇌ L-Aspartate [cytoplasm]
   Genes: G_AKP89360__46__1

17. L-aspartate transport in via proton symport (periplasm) (ASPt2pp)
   H+ [periplasm] + L-Aspartate [periplasm] → H+ [cytoplasm] + L-Aspartate [cytoplasm]
   Genes: G_AKP91439__46__1
   MetaNetX MNXR96106

18. Guanine transport via diffusion (periplasm) (GUAtpp)
   Guanine [periplasm] ⇌ Guanine [cytoplasm]
   Genes: G_AKP90253__46__1
   MetaNetX MNXR100465

19. Aspartate transport via proton symport (2 H) (periplasm) (ASPt2_2pp)
   2 H+ [periplasm] + L-Aspartate [periplasm] → 2 H+ [cytoplasm] + L-Aspartate [cytoplasm]
   Genes: G_AKP91439__46__1
   Rhea 29288, 29289; MetaNetX MNXR96104

20. Hypoxanthine transport (periplasm) (HYXNtpp)
   Hypoxanthine [periplasm] ⇌ Hypoxanthine [cytoplasm]
   Genes: G_AKP90253__46__1
   MetaNetX MNXR100749

21. Nicotinic acid uptake (periplasm) (NACtpp)
   Nicotinate [periplasm] → Nicotinate [cytoplasm]
   MetaNetX MNXR101808

22. Carnitine/butyrobetaine antiporter (periplasm) (CRNt7pp)
   Gamma-butyrobetaine [cytoplasm] + L-Carnitine [periplasm] → Gamma-butyrobetaine [periplasm] + L-Carnitine [cytoplasm]
   Genes: G_AKP88734__46__1
   Rhea 29427, 29430; MetaNetX MNXR96908

23. L-carnitine outward transport (H+ antiport) (CRNt2rpp)
   H+ [periplasm] + L-Carnitine [periplasm] ⇌ H+ [cytoplasm] + L-Carnitine [cytoplasm]
   Genes: G_AKP91482__46__1
   MetaNetX MNXR96907

24. D-fructose transport via PEP:Pyr PTS (periplasm) (FRUptspp)
   Phosphoenolpyruvate [cytoplasm] + D-Fructose [periplasm] → D-Fructose 1-phosphate [cytoplasm] + Pyruvate [cytoplasm]
   Genes: G_AKP91280__46__1 and G_AKP91281__46__1
   MetaNetX MNXR99661

25. Fumarate transport via proton symport (2 H) (periplasm) (FUMt2_2pp)
   Fumarate [periplasm] + 2 H+ [periplasm] → 2 H+ [cytoplasm] + Fumarate [cytoplasm]
   Genes: G_AKP91439__46__1
   Rhea 29332, 29334; MetaNetX MNXR99711

26. Fumarate transport via diffusion in (periplasm) (FUMt1pp)
   Fumarate [periplasm] ⇌ Fumarate [cytoplasm]
   Genes: G_AKP89360__46__1

27. Succinate:fumarate antiporter (periplasm) (SUCFUMtpp)
   Fumarate [periplasm] + Succinate [cytoplasm] ⇌ Succinate [periplasm] + Fumarate [cytoplasm]
   Rhea 29326, 29324; MetaNetX MNXR104633

28. Succinate transport via proton symport (2 H) (periplasm) (SUCCt2_2pp)
   2 H+ [periplasm] + Succinate [periplasm] → 2 H+ [cytoplasm] + Succinate [cytoplasm]
   Genes: G_AKP91439__46__1 or G_AKP91584__46__1
   Rhea 29305, 29306; MetaNetX MNXR104620

29. Tartrate/succinate antiporter (periplasm) (TARTRt7pp)
   L-tartrate [periplasm] + Succinate [cytoplasm] ⇌ L-tartrate [cytoplasm] + Succinate [periplasm]
   Genes: G_AKP92484__46__1
   Rhea 29259, 29260; MetaNetX MNXR104723

30. Succinate:malate antiporter (periplasm) (SUCMALtpp)
   L-Malate [periplasm] + Succinate [cytoplasm] ⇌ Succinate [periplasm] + L-Malate [cytoplasm]
   Rhea 29329, 29327; MetaNetX MNXR97456

31. Succinate transport via diffusion in (periplasm) (SUCCt1pp)
   Succinate [periplasm] ⇌ Succinate [cytoplasm]
   Genes: G_AKP89360__46__1

32. Citrate transport via succinate antiport (periplasm) (CITt7pp)
   Citrate [periplasm] + Succinate [cytoplasm] → Succinate [periplasm] + Citrate [cytoplasm]
   Genes: G_AKP92484__46__1
   Rhea 28837, 28836; MetaNetX MNXR96752

33. Cytosine transport in via proton symport (periplasm) (CSNt2pp)
   H+ [periplasm] + Cytosine [periplasm] → H+ [cytoplasm] + Cytosine [cytoplasm]
   Rhea 29937, 29935; MetaNetX MNXR96929

34. Acetaldehyde reversible transport (periplasm) (ACALDtpp)
   Acetaldehyde [periplasm] ⇌ Acetaldehyde [cytoplasm]
   Genes: none (spontaneous)
   MetaNetX MNXR95212

35. 2-dehydro-3-deoxy-D-gluconate transport via proton symport, reversible (periplasm) (DDGLCNt2rpp)
   H+ [periplasm] + 2-Dehydro-3-deoxy-D-gluconate [periplasm] ⇌ 2-Dehydro-3-deoxy-D-gluconate [cytoplasm] + H+ [cytoplasm]
   Genes: G_AKP89638__46__1
   Rhea 29945, 29943; MetaNetX MNXR138207

36. Butanesulfonate transport via ABC system (periplasm) (BUTSO3abcpp)
   ATP [cytoplasm] + Butanesulfonate [periplasm] + H2O [cytoplasm] → H+ [cytoplasm] + ADP [cytoplasm] + Phosphate [cytoplasm] + Butanesulfonate [cytoplasm]
   Genes: G_AKP90782__46__1 and G_AKP90780__46__1 and (G_AKP90781__46__1 or G_AKP90781__46__1)
   MetaNetX MNXR96350

37. Butyrate transport via proton symport, reversible (periplasm) (BUTt2rpp)
   H+ [periplasm] + Butyrate (n-C4:0) [periplasm] ⇌ H+ [cytoplasm] + Butyrate (n-C4:0) [cytoplasm]
   Genes: G_AKP92325__46__1
   MetaNetX MNXR96353

38. Enterochelin transport (secretion) (FEENTERtpp)
   H+ [periplasm] + Enterochelin [cytoplasm] → H+ [cytoplasm] + Enterochelin [periplasm]
   Genes: G_AKP87651__46__1
   Rhea 29435, 29438; MetaNetX MNXR99550

39. Sulfoacetate transport via ABC system (periplasm) (SULFACabcpp)
   ATP [cytoplasm] + Sulfoacetate [periplasm] + H2O [cytoplasm] → H+ [cytoplasm] + Sulfoacetate [cytoplasm] + ADP [cytoplasm] + Phosphate [cytoplasm]
   Genes: G_AKP90603__46__1 or G_AKP90604__46__1
   MetaNetX MNXR104645

40. Phenylacetaldehyde reversible transport via proton symport (periplasm) (PACALDt2rpp)
   H+ [periplasm] + Phenylacetaldehyde [periplasm] ⇌ H+ [cytoplasm] + Phenylacetaldehyde [cytoplasm]
   MetaNetX MNXR102313

41. Isethionate transport via ABC system (periplasm) (ISETACabcpp)
   Isethionic acid [periplasm] + ATP [cytoplasm] + H2O [cytoplasm] → H+ [cytoplasm] + ADP [cytoplasm] + Phosphate [cytoplasm] + Isethionic acid [cytoplasm]
   Genes: (G_AKP90782__46__1 and G_AKP90780__46__1 and (G_AKP90781__46__1 or G_AKP90781__46__1)) or G_AKP90603__46__1
   MetaNetX MNXR100880

42. Na+/myo-inositol symporter (periplasm) (INOSTt4pp)
   Sodium [periplasm] + Myo-Inositol [periplasm] → Myo-Inositol [cytoplasm] + Sodium [cytoplasm]
   MetaNetX MNXR100840

43. Methanesulfonate transport via ABC system (periplasm) (MSO3abcpp)
   ATP [cytoplasm] + H2O [cytoplasm] + Methanesulfonate [periplasm] → H+ [cytoplasm] + ADP [cytoplasm] + Phosphate [cytoplasm] + Methanesulfonate [cytoplasm]
   Genes: G_AKP90604__46__1 or G_AKP90603__46__1
   MetaNetX MNXR101741

44. Formaldehyde transport via diffusion (periplasm) (FALDtpp)
   Formaldehyde [periplasm] ⇌ Formaldehyde [cytoplasm]
   Genes: none (spontaneous)
   MetaNetX MNXR99238

45. Shikimate transport in via proton symport (periplasm) (SKMt2pp)
   H+ [periplasm] + Shikimate [periplasm] → H+ [cytoplasm] + Shikimate [cytoplasm]
   Genes: G_AKP91077__46__1
   Rhea 28973, 28972; MetaNetX MNXR104393

46. L-lactate reversible transport via proton symport (periplasm) (L_LACt2rpp)
   H+ [periplasm] + L-Lactate [periplasm] ⇌ H+ [cytoplasm] + L-Lactate [cytoplasm]
   Rhea 29418, 29415; MetaNetX MNXR101277

47. Malate transport via proton symport (2 H) (periplasm) (MALt2_2pp)
   2 H+ [periplasm] + L-Malate [periplasm] → 2 H+ [cytoplasm] + L-Malate [cytoplasm]
   Genes: G_AKP91439__46__1
   Rhea 29341, 29340; MetaNetX MNXR101370

48. Malate transport via proton symport (3 H) (periplasm) (MALt2_3pp)
   3 H+ [periplasm] + L-Malate [periplasm] → 3 H+ [cytoplasm] + L-Malate [cytoplasm]
   Genes: G_AKP88519__46__1 or G_AKP92546__46__1 or G_AKP88551__46__1 or G_AKP87690__46__1 or G_AKP90796__46__1
   MetaNetX MNXR101371

49. 2-O-alpha-mannosyl-D-glycerate transport via PEP:Pyr PTS (periplasm) (MANGLYCptspp)
   Phosphoenolpyruvate [cytoplasm] + 2(alpha-D-Mannosyl)-D-glycerate [periplasm] → 2(alpha-D-Mannosyl-6-phosphate)-D-glycerate [cytoplasm] + Pyruvate [cytoplasm]
   Genes: G_AKP92467__46__1 and G_AKP91280__46__1
   MetaNetX MNXR101394

50. Mannitol transport via PEP:Pyr PTS (periplasm) (MNLptspp)
   Phosphoenolpyruvate [cytoplasm] + D-Mannitol [periplasm] → D-Mannitol 1-phosphate [cytoplasm] + Pyruvate [cytoplasm]
   Genes: G_AKP91280__46__1
   MetaNetX MNXR101677

51. NMN permease (periplasm) (NMNPtpp)
   NMN [periplasm] → NMN [cytoplasm]
   Genes: G_AKP91159__46__1 or G_AKP89053__46__1
   Rhea 28485, 28483; MetaNetX MNXR101972

52. Pantothenate sodium symporter (periplasm) (PNTOt4pp)
   (R)-Pantothenate [periplasm] + Sodium [periplasm] → (R)-Pantothenate [cytoplasm] + Sodium [cytoplasm]
   Rhea 29927, 29930; MetaNetX MNXR103054

53. D-methionine transport via ABC system (periplasm) (METDabcpp)
   ATP [cytoplasm] + H2O [cytoplasm] + D-Methionine [periplasm] → H+ [cytoplasm] + D-Methionine [cytoplasm] + ADP [cytoplasm] + Phosphate [cytoplasm]
   Genes: ((G_AKP88368__46__1 or G_AKP90390__46__1 or G_AKP92365__46__1 or G_AKP92480__46__1) and (G_AKP88366__46__1 or G_AKP88366__46__1)) or G_AKP88367__46__1
   Rhea 29770, 29767; MetaNetX MNXR101472

54. L-idonate transport via proton symport, reversible (periplasm) (IDONt2rpp), EC 3.6.3
   H+ [periplasm] + L-Idonate [periplasm] ⇌ H+ [cytoplasm] + L-Idonate [cytoplasm]
   Genes: G_AKP87712__46__1
   Rhea 29572, 29573; MetaNetX MNXR100803

55. L-isoleucine transport via ABC system (periplasm) (ILEabcpp)
   ATP [cytoplasm] + L-Isoleucine [periplasm] + H2O [cytoplasm] → H+ [cytoplasm] + ADP [cytoplasm] + Phosphate [cytoplasm] + L-Isoleucine [cytoplasm]
   Genes: (G_AKP89159__46__1 or G_AKP90374__46__1 or G_AKP90374__46__1 or G_AKP90293__46__1 or G_AKP89841__46__1 or G_AKP92308__46__1 or G_AKP92345__46__1) and (G_AKP90373__46__1 or G_AKP90292__46__1 or G_AKP89840__46__1 or G_AKP89361__46__1 or G_AKP92307__46__1 or G_AKP92344__46__1) and (G_AKP90372__46__1 or G_AKP89839__46__1 or G_AKP92306__46__1) and (G_AKP90371__46__1 or G_AKP89838__46__1 or G_AKP92305__46__1) and (G_AKP90370__46__1 or G_AKP90359__46__1)
   Rhea 29820, 29819; MetaNetX MNXR100821

56. Indole transport via proton symport, irreversible (periplasm) (INDOLEt2pp)
   H+ [cytoplasm] + Indole [cytoplasm] → H+ [periplasm] + Indole [periplasm]
   Genes: G_AKP90963__46__1 and G_AKP90964__46__1 and G_AKP88011__46__1
   Rhea 29228, 29227; MetaNetX MNXR100835

57. L-proline transport via ABC system (periplasm) (PROabcpp)
   ATP [cytoplasm] + L-Proline [periplasm] + H2O [cytoplasm] → H+ [cytoplasm] + ADP [cytoplasm] + Phosphate [cytoplasm] + L-Proline [cytoplasm]
   Genes: G_AKP89370__46__1 and G_AKP89369__46__1
   Rhea 29816, 29817; MetaNetX MNXR103210

58. L-proline reversible transport via proton symport (periplasm) (PROt2rpp)
   H+ [periplasm] + L-Proline [periplasm] ⇌ H+ [cytoplasm] + L-Proline [cytoplasm]
   Genes: G_AKP91482__46__1 or G_AKP87839__46__1
   Rhea 28963, 28964; MetaNetX MNXR103211

59. Putrescine transport via ABC system (periplasm) (PTRCabcpp), EC 3.6.3.31
   Putrescine [periplasm] + ATP [cytoplasm] + H2O [cytoplasm] → H+ [cytoplasm] + ADP [cytoplasm] + Phosphate [cytoplasm] + Putrescine [cytoplasm]
   Genes: (G_AKP89295__46__1 and G_AKP89296__46__1 and G_AKP89294__46__1 and G_AKP89297__46__1) or (G_AKP91456__46__1 and (G_AKP91457__46__1 or G_AKP90276__46__1) and G_AKP91459__46__1 and G_AKP91458__46__1)
   Rhea 29998, 29996; MetaNetX MNXR103338

60. Putrescine/ornithine antiporter (periplasm) (PTRCORNt7pp)
   Putrescine [periplasm] + Ornithine [cytoplasm] ⇌ Ornithine [periplasm] + Putrescine [cytoplasm]
   Genes: G_AKP88454__46__1
   Rhea 28828, 28830; MetaNetX MNXR103336

61. Ornithine transport via ABC system (periplasm) (ORNabcpp), EC 3.6.3.21
   ATP [cytoplasm] + Ornithine [periplasm] + H2O [cytoplasm] → H+ [cytoplasm] + ADP [cytoplasm] + Phosphate [cytoplasm] + Ornithine [cytoplasm]
   Genes: G_AKP89858__46__1 and G_AKP91761__46__1 and G_AKP91760__46__1
   Rhea 29883, 29885; MetaNetX MNXR102222

62. L-carnitine transport via ABC system (periplasm) (CRNabcpp)
   ATP [cytoplasm] + L-Carnitine [periplasm] + H2O [cytoplasm] → H+ [cytoplasm] + ADP [cytoplasm] + Phosphate [cytoplasm] + L-Carnitine [cytoplasm]
   Genes: G_AKP89370__46__1 and G_AKP89369__46__1
   Rhea 38719, 38722; MetaNetX MNXR96905

63. Crotonobetaine transport via ABC system (periplasm) (CTBTabcpp)
   Crotonobetaine [periplasm] + ATP [cytoplasm] + H2O [cytoplasm] → H+ [cytoplasm] + Crotonobetaine [cytoplasm] + ADP [cytoplasm] + Phosphate [cytoplasm]
   Genes: (G_AKP89368__46__1 or G_AKP88798__46__1) and G_AKP89370__46__1
   MetaNetX MNXR96938

64. Cronobetaine outward transport (H+ antiport) (CTBTt2rpp)
   Crotonobetaine [periplasm] + H+ [periplasm] ⇌ H+ [cytoplasm] + Crotonobetaine [cytoplasm]
   Genes: G_AKP91482__46__1
   MetaNetX MNXR96939

65. D-fructuronate transport via proton symport, reversible (periplasm) (FRUURt2rpp)
   H+ [periplasm] + D-Fructuronate [periplasm] ⇌ H+ [cytoplasm] + D-Fructuronate [cytoplasm]
   Genes: G_AKP87712__46__1
   Rhea 28871, 28873; MetaNetX MNXR99658

66. S-methylmethionine permease (periplasm) (MMETt2pp)
   H+ [periplasm] + S-Methyl-L-methionine [periplasm] → H+ [cytoplasm] + S-Methyl-L-methionine [cytoplasm]
   Genes: G_AKP90318__46__1
   MetaNetX MNXR101658

67. Glycolate transport via sodium symport (periplasm) (GLYCLTt4pp)
   Sodium [periplasm] + Glycolate [periplasm] → Glycolate [cytoplasm] + Sodium [cytoplasm]
   Genes: G_AKP88611__46__1
   MetaNetX MNXR100335

68. Glycolate transport via proton symport, reversible (periplasm) (GLYCLTt2rpp)
   H+ [periplasm] + Glycolate [periplasm] ⇌ H+ [cytoplasm] + Glycolate [cytoplasm]
   Rhea 29414, 29413; MetaNetX MNXR100334

69. Glycerol transport via channel (periplasm) (GLYCtpp)
   Glycerol [cytoplasm] ⇌ Glycerol [periplasm]
   Rhea 29676, 29678; MetaNetX MNXR100343

70. H2O transport via diffusion (periplasm) (H2Otpp)
   H2O [periplasm] ⇌ H2O [cytoplasm]
   Genes: G_AKP89899__46__1
   Rhea 29668, 29669; MetaNetX MNXR98641

71. L-glutamine transport via ABC system (periplasm) (GLNabcpp), EC 3.6.3.21
   ATP [cytoplasm] + L-Glutamine [periplasm] + H2O [cytoplasm] → H+ [cytoplasm] + ADP [cytoplasm] + Phosphate [cytoplasm] + L-Glutamine [cytoplasm]
   Genes: G_AKP90304__46__1 and G_AKP90305__46__1 and G_AKP90303__46__1
   Rhea 29895, 29897; MetaNetX MNXR100258

72. L-glutamate transport via ABC system (periplasm) (GLUabcpp), EC 3.6.3.21
   ATP [cytoplasm] + H2O [cytoplasm] + L-Glutamate [periplasm] → H+ [cytoplasm] + ADP [cytoplasm] + Phosphate [cytoplasm] + L-Glutamate [cytoplasm]
   Genes: G_AKP87560__46__1 and G_AKP87558__46__1 and G_AKP87559__46__1 and G_AKP87561__46__1
   Rhea 29038, 29035; MetaNetX MNXR100299

73. 4-aminobutyrate/glutamate antiport (periplasm) (GLUABUTt7pp)
   4-Aminobutanoate [cytoplasm] + L-Glutamate [periplasm] ⇌ 4-Aminobutanoate [periplasm] + L-Glutamate [cytoplasm]
   Genes: G_AKP91755__46__1
   Rhea 28919, 28920; MetaNetX MNXR100276

74. L-glutamate transport via proton symport, reversible (periplasm) (GLUt2rpp)
   H+ [periplasm] + L-Glutamate [periplasm] ⇌ H+ [cytoplasm] + L-Glutamate [cytoplasm]
   Genes: G_AKP91439__46__1
   MetaNetX MNXR100300

75. L-histidine transport via ABC system (periplasm) (HISabcpp), EC 3.6.3.21
   L-Histidine [periplasm] + ATP [cytoplasm] + H2O [cytoplasm] → H+ [cytoplasm] + ADP [cytoplasm] + Phosphate [cytoplasm] + L-Histidine [cytoplasm]
   Genes: (G_AKP89858__46__1 and G_AKP91761__46__1) or G_AKP91760__46__1
   Rhea 29893, 29894; MetaNetX MNXR100644

76. L-histidine reversible transport via proton symport (periplasm) (HISt2rpp)
   H+ [periplasm] + L-Histidine [periplasm] ⇌ H+ [cytoplasm] + L-Histidine [cytoplasm]
   Genes: G_AKP87839__46__1
   Rhea 37049, 37050; MetaNetX MNXR100645

77. Na+/glutamate symport (periplasm) (GLUt4pp)
   Sodium [periplasm] + L-Glutamate [periplasm] → L-Glutamate [cytoplasm] + Sodium [cytoplasm]
   Genes: G_AKP88264__46__1
   Rhea 29034, 29033; MetaNetX MNXR100285

78. Glyceraldehyde facilitated diffusion (periplasm) (GLYALDtpp)
   D-Glyceraldehyde [periplasm] ⇌ D-Glyceraldehyde [cytoplasm]
   Genes: G_AKP89899__46__1
   MetaNetX MNXR100311

79. 1,4-alpha-D-glucan transport via ABC system (periplasm) (14GLUCANabcpp)
   1,4-alpha-D-glucan [periplasm] + ATP [cytoplasm] + H2O [cytoplasm] → H+ [cytoplasm] + ADP [cytoplasm] + Phosphate [cytoplasm] + 1,4-alpha-D-glucan [cytoplasm]
   Genes: G_AKP90364__46__1 and G_AKP90366__46__1
   MetaNetX MNXR94693

80. D-galacturonate transport via proton symport, reversible (periplasm) (GALURt2rpp)
   H+ [periplasm] + D-Galacturonate [periplasm] ⇌ H+ [cytoplasm] + D-Galacturonate [cytoplasm]
   Genes: G_AKP92188__46__1 or G_AKP92046__46__1
   MetaNetX MNXR100020

81. D-gluconate transport via proton symport, reversible (periplasm) (GLCNt2rpp)
   H+ [periplasm] + D-Gluconate [periplasm] ⇌ H+ [cytoplasm] + D-Gluconate [cytoplasm]
   Genes: G_AKP87712__46__1
   Rhea 28834, 28831; MetaNetX MNXR100209

82. D-glucose transport via PEP:Pyr PTS (periplasm) (GLCptspp)
   Phosphoenolpyruvate [cytoplasm] + D-Glucose [periplasm] → D-Glucose 6-phosphate [cytoplasm] + Pyruvate [cytoplasm]
   Genes: G_AKP91280__46__1
   MetaNetX MNXR100237

83. Urea transport via facilitate diffusion (periplasm) (UREAtpp)
   Urea [periplasm] ⇌ Urea [cytoplasm]
   Genes: G_AKP90774__46__1
   Rhea 32802, 32799; MetaNetX MNXR105156

84. Xanthine transport in via proton symport (periplasm) (XANt2pp)
   H+ [periplasm] + Xanthine [periplasm] → H+ [cytoplasm] + Xanthine [cytoplasm]
   Genes: G_AKP92197__46__1
   Rhea 29663, 29665; MetaNetX MNXR105227

85. Sn-Glycerol 3-phosphate transport via ABC system (periplasm) (GLYC3Pabcpp), EC 3.6.3.20
   ATP [cytoplasm] + H2O [cytoplasm] + Glycerol 3-phosphate [periplasm] → H+ [cytoplasm] + Glycerol 3-phosphate [cytoplasm] + ADP [cytoplasm] + Phosphate [cytoplasm]
   Genes: G_AKP90367__46__1 and G_AKP90364__46__1 and G_AKP90365__46__1 and G_AKP90366__46__1
   Rhea 21669, 21670; MetaNetX MNXR100320

86. D-glucuronate transport via proton symport, reversible (periplasm) (GLCURt2rpp)
   H+ [periplasm] + D-Glucuronate [periplasm] ⇌ H+ [cytoplasm] + D-Glucuronate [cytoplasm]
   Genes: G_AKP89638__46__1
   Rhea 28956, 28958; MetaNetX MNXR100234

87. N-acetylmuramate transport via PEP:Pyr PTS (periplasm) (ACMUMptspp)
   Phosphoenolpyruvate [cytoplasm] + N-Acetylmuramate [periplasm] → N-acetylmuramate 6-phosphate [cytoplasm] + Pyruvate [cytoplasm]
   Genes: G_AKP91280__46__1
   MetaNetX MNXR95278

88. Guanine transport in via proton symport (periplasm) (GUAt2pp)
   H+ [periplasm] + Guanine [periplasm] → H+ [cytoplasm] + Guanine [cytoplasm]
   Genes: G_AKP92197__46__1
   MetaNetX MNXR100466

89. Aerobactin transport via ABC system (periplasm) (ARBTNabcpp)
   ATP [cytoplasm] + Aerobactin [periplasm] + H2O [cytoplasm] → H+ [cytoplasm] + ADP [cytoplasm] + Phosphate [cytoplasm] + Aerobactin [cytoplasm]
   Genes: G_AKP91738__46__1 or G_AKP90648__46__1
   MetaNetX MNXR95927

90. H2s transport (periplasm) (H2St1pp)
   Hydrogen sulfide [cytoplasm] → Hydrogen sulfide [periplasm]
   Genes: none (spontaneous)
   MetaNetX MNXR100494

91. D-mannose transport via PEP:Pyr PTS (periplasm) (MANptspp)
   D-Mannose [periplasm] + Phosphoenolpyruvate [cytoplasm] → D-Mannose 6-phosphate [cytoplasm] + Pyruvate [cytoplasm]
   Genes: G_AKP91280__46__1
   MetaNetX MNXR101401

92. Maltose transport via PEP:Pyr PTS (periplasm) (MALTptspp)
   Maltose [periplasm] + Phosphoenolpyruvate [cytoplasm] → Maltose 6'-phosphate [cytoplasm] + Pyruvate [cytoplasm]
   Genes: G_AKP91280__46__1
   MetaNetX MNXR101363

93. L-homoserineserine efflux via proton symport (HOMt2pp)
   H+ [periplasm] + L-Homoserine [cytoplasm] → H+ [cytoplasm] + L-Homoserine [periplasm]
   Genes: G_AKP92375__46__1 or G_AKP92372__46__1 or G_AKP87645__46__1 or G_AKP87662__46__1 or G_AKP87689__46__1 or G_AKP88283__46__1 or G_AKP91166__46__1 or G_AKP90516__46__1 or G_AKP89515__46__1 or G_AKP92372__46__1 or G_AKP92428__46__1 or G_AKP92428__46__1
   Rhea 29004, 29003; MetaNetX MNXR100676

94. O-Acetyl-L-serine export via facilitated transport (ACSERtpp)
   O-Acetyl-L-serine [cytoplasm] → O-Acetyl-L-serine [periplasm]
   Genes: G_AKP88283__46__1 or G_AKP87563__46__1
   Rhea 29659, 29660; MetaNetX MNXR95416

95. Sn-glycerol-3-phosphoglycerol transport via ABC system (periplasm) (G3PGabcpp)
   ATP [cytoplasm] + H2O [cytoplasm] + Glycerophosphoglycerol [periplasm] → Glycerophosphoglycerol [cytoplasm] + H+ [cytoplasm] + ADP [cytoplasm] + Phosphate [cytoplasm]
   Genes: G_AKP90367__46__1 and G_AKP90364__46__1 and G_AKP90365__46__1 and G_AKP90366__46__1
   MetaNetX MNXR99885

96. Sn-glycerol-3-phosphoethanolamine transport via ABC system (periplasm) (G3PIabcpp)
   ATP [cytoplasm] + H2O [cytoplasm] + Sn-Glycero-3-phospho-1-inositol [periplasm] → H+ [cytoplasm] + ADP [cytoplasm] + Phosphate [cytoplasm] + Sn-Glycero-3-phospho-1-inositol [cytoplasm]
   Genes: G_AKP90367__46__1 and G_AKP90364__46__1 and G_AKP90365__46__1 and G_AKP90366__46__1
   MetaNetX MNXR99887

97. Sn-glycerol-3-phosphoserine transport via ABC system (periplasm) (G3PSabcpp)
   ATP [cytoplasm] + H2O [cytoplasm] + Glycerophosphoserine [periplasm] → Glycerophosphoserine [cytoplasm] + H+ [cytoplasm] + ADP [cytoplasm] + Phosphate [cytoplasm]
   Genes: G_AKP90367__46__1 and G_AKP90364__46__1 and G_AKP90365__46__1 and G_AKP90366__46__1
   MetaNetX MNXR99892

98. Phosphatidylglycerol transport via ABC system (n-C16:1, periplasm) (PG161abcpp)
   Phosphatidylglycerol (dihexadec-9-enoyl, n-C16:1) [cytoplasm] + ATP [cytoplasm] + H2O [cytoplasm] → H+ [cytoplasm] + ADP [cytoplasm] + Phosphate [cytoplasm] + Phosphatidylglycerol (dihexadec-9-enoyl, n-C16:1) [periplasm]
   Genes: G_AKP89323__46__1
   MetaNetX MNXR102520

99. Phosphatidylglycerophosphate transport via ABC system (n-C12:0, periplasm) (PGP120abcpp)
   ATP [cytoplasm] + H2O [cytoplasm] + Phosphatidylglycerophosphate (didodecanoyl, n-C12:0) [cytoplasm] → H+ [cytoplasm] + ADP [cytoplasm] + Phosphate [cytoplasm] + Phosphatidylglycerophosphate (didodecanoyl, n-C12:0) [periplasm]
   Genes: G_AKP89323__46__1
   MetaNetX MNXR102550

100. Phosphatidylglycerophosphate transport via ABC system (n-C16:1, periplasm) (PGP161abcpp)
   ATP [cytoplasm] + Phosphatidylglycerophosphate (dihexadec-9-enoyl, n-C16:1) [cytoplasm] + H2O [cytoplasm] → H+ [cytoplasm] + ADP [cytoplasm] + Phosphate [cytoplasm] + Phosphatidylglycerophosphate (dihexadec-9-enoyl, n-C16:1) [periplasm]
   Genes: G_AKP89323__46__1
   MetaNetX MNXR102554

101. Phosphatidylglycerophosphate transport via ABC system (n-C18:1, periplasm) (PGP181abcpp)
   ATP [cytoplasm] + H2O [cytoplasm] + Phosphatidylglycerophosphate (dioctadec-11-enoyl, n-C18:1) [cytoplasm] → H+ [cytoplasm] + ADP [cytoplasm] + Phosphate [cytoplasm] + Phosphatidylglycerophosphate (dioctadec-11-enoyl, n-C18:1) [periplasm]
   Genes: G_AKP89323__46__1
   MetaNetX MNXR102558

102. Phosphatidate transport via ABC system (n-C12:0, periplasm) (PA120abcpp)
   ATP [cytoplasm] + H2O [cytoplasm] + 1,2-didodecanoyl-sn-glycerol 3-phosphate [cytoplasm] → H+ [cytoplasm] + ADP [cytoplasm] + Phosphate [cytoplasm] + 1,2-didodecanoyl-sn-glycerol 3-phosphate [periplasm]
   Genes: G_AKP89323__46__1
   MetaNetX MNXR102304

103. Phosphatidate transport via ABC system (n-C16:0, periplasm) (PA160abcpp)
   1,2-dihexadecanoyl-sn-glycerol 3-phosphate [cytoplasm] + ATP [cytoplasm] + H2O [cytoplasm] → H+ [cytoplasm] + ADP [cytoplasm] + Phosphate [cytoplasm] + 1,2-dihexadecanoyl-sn-glycerol 3-phosphate [periplasm]
   Genes: G_AKP89323__46__1
   MetaNetX MNXR102307

104. Hexanoate transport via proton symport, reversible (periplasm) (HEXt2rpp)
   H+ [periplasm] + Hexanoate (n-C6:0) [periplasm] ⇌ H+ [cytoplasm] + Hexanoate (n-C6:0) [cytoplasm]
   Genes: G_AKP92325__46__1
   MetaNetX MNXR100622

105. Sn-glycerol-3-phosphoethanolamine transport via ABC system (periplasm) (G3PEabcpp)
   Sn-Glycero-3-phosphoethanolamine [periplasm] + ATP [cytoplasm] + H2O [cytoplasm] → H+ [cytoplasm] + ADP [cytoplasm] + Phosphate [cytoplasm] + Sn-Glycero-3-phosphoethanolamine [cytoplasm]
   Genes: (G_AKP87674__46__1 or G_AKP90367__46__1) and (G_AKP87675__46__1 or G_AKP90364__46__1) and G_AKP90365__46__1 and G_AKP90366__46__1
   MetaNetX MNXR99883

106. Sn-glycerol-3-phosphocholine transport via ABC system (periplasm) (G3PCabcpp)
   ATP [cytoplasm] + Sn-Glycero-3-phosphocholine [periplasm] + H2O [cytoplasm] → H+ [cytoplasm] + Sn-Glycero-3-phosphocholine [cytoplasm] + ADP [cytoplasm] + Phosphate [cytoplasm]
   Genes: (G_AKP87674__46__1 or G_AKP90367__46__1) and (G_AKP87675__46__1 or G_AKP90364__46__1) and G_AKP90365__46__1 and G_AKP90366__46__1
   MetaNetX MNXR99873

107. Phosphatidate transport via ABC system (n-C18:1, periplasm) (PA181abcpp)
   1,2-dioctadec-11-enoyl-sn-glycerol 3-phosphate [cytoplasm] + ATP [cytoplasm] + H2O [cytoplasm] → H+ [cytoplasm] + ADP [cytoplasm] + Phosphate [cytoplasm] + 1,2-dioctadec-11-enoyl-sn-glycerol 3-phosphate [periplasm]
   Genes: G_AKP89323__46__1
   MetaNetX MNXR102310

108. Phosphatidylglycerol transport via ABC system (n-C16:0, periplasm) (PG160abcpp)
   ATP [cytoplasm] + Phosphatidylglycerol (dihexadecanoyl, n-C16:0) [cytoplasm] + H2O [cytoplasm] → H+ [cytoplasm] + ADP [cytoplasm] + Phosphate [cytoplasm] + Phosphatidylglycerol (dihexadecanoyl, n-C16:0) [periplasm]
   Genes: G_AKP89323__46__1
   MetaNetX MNXR102519

109. Fructose transport via PEP:Pyr PTS (f6p generating) (periplasm) (FRUpts2pp)
   Phosphoenolpyruvate [cytoplasm] + D-Fructose [periplasm] → D-Fructose 6-phosphate [cytoplasm] + Pyruvate [cytoplasm]
   Genes: G_AKP91280__46__1
   MetaNetX MNXR99662

110. Phosphatidylglycerophosphate transport via ABC system (n-C14:0, periplasm) (PGP140abcpp)
   ATP [cytoplasm] + Phosphatidylglycerophosphate (ditetradecanoyl, n-C14:0) [cytoplasm] + H2O [cytoplasm] → H+ [cytoplasm] + ADP [cytoplasm] + Phosphate [cytoplasm] + Phosphatidylglycerophosphate (ditetradecanoyl, n-C14:0) [periplasm]
   Genes: G_AKP89323__46__1
   MetaNetX MNXR102551

111. Hydrogen transport diffusion (periplasm) (H2tpp)
   Hydrogen [periplasm] ⇌ Hydrogen [cytoplasm]
   Genes: none (spontaneous)
   MetaNetX MNXR100495

112. D-glucosamine transport via PEP:Pyr PTS (periplasm) (GAMptspp)
   Phosphoenolpyruvate [cytoplasm] + D-Glucosamine [periplasm] → D-Glucosamine 6-phosphate [cytoplasm] + Pyruvate [cytoplasm]
   Genes: G_AKP91280__46__1
   MetaNetX MNXR100034

113. KDO(2)-lipid IV A transport via ABC system (periplasm) (K2L4Aabcpp)
   ATP [cytoplasm] + H2O [cytoplasm] + KDO(2)-lipid IV(A) [cytoplasm] → H+ [cytoplasm] + ADP [cytoplasm] + Phosphate [cytoplasm] + KDO(2)-lipid IV(A) [periplasm]
   Genes: G_AKP89323__46__1
   Rhea 35248, 35249; MetaNetX MNXR100899

114. Phosphatidylethanolamine transport via ABC system (n-C14:1, periplasm) (PE141abcpp)
   ATP [cytoplasm] + Phosphatidylethanolamine (ditetradec-7-enoyl, n-C14:1) [cytoplasm] + H2O [cytoplasm] → H+ [cytoplasm] + ADP [cytoplasm] + Phosphate [cytoplasm] + Phosphatidylethanolamine (ditetradec-7-enoyl, n-C14:1) [periplasm]
   Genes: G_AKP89323__46__1
   MetaNetX MNXR102443

115. Phosphatidylethanolamine transport via ABC system (n-C16:0, periplasm) (PE160abcpp)
   ATP [cytoplasm] + Phosphatidylethanolamine (dihexadecanoyl, n-C16:0) [cytoplasm] + H2O [cytoplasm] → H+ [cytoplasm] + ADP [cytoplasm] + Phosphate [cytoplasm] + Phosphatidylethanolamine (dihexadecanoyl, n-C16:0) [periplasm]
   Genes: G_AKP89323__46__1
   MetaNetX MNXR102444

116. Phosphatidylethanolamine transport via ABC system (n-C16:1, periplasm) (PE161abcpp)
   ATP [cytoplasm] + H2O [cytoplasm] + Phosphatidylethanolamine (dihexadec-9enoyl, n-C16:1) [cytoplasm] → H+ [cytoplasm] + ADP [cytoplasm] + Phosphate [cytoplasm] + Phosphatidylethanolamine (dihexadec-9enoyl, n-C16:1) [periplasm]
   Genes: G_AKP89323__46__1
   MetaNetX MNXR102445

117. Phosphatidylglycerol transport via ABC system (n-C14:0, periplasm) (PG140abcpp)
   ATP [cytoplasm] + H2O [cytoplasm] + Phosphatidylglycerol (ditetradecanoyl, n-C14:0) [cytoplasm] → H+ [cytoplasm] + ADP [cytoplasm] + Phosphate [cytoplasm] + Phosphatidylglycerol (ditetradecanoyl, n-C14:0) [periplasm]
   Genes: G_AKP89323__46__1
   MetaNetX MNXR102517

118. Phosphatidylglycerol transport via ABC system (n-C14:1, periplasm) (PG141abcpp)
   ATP [cytoplasm] + H2O [cytoplasm] + Phosphatidylglycerol (ditetradec-7-enoyl, n-C14:1) [cytoplasm] → H+ [cytoplasm] + Phosphatidylglycerol (ditetradec-7-enoyl, n-C14:1) [periplasm] + ADP [cytoplasm] + Phosphate [cytoplasm]
   Genes: G_AKP89323__46__1
   MetaNetX MNXR102518

119. Phosphatidylglycerol transport via ABC system (n-C18:0, periplasm) (PG180abcpp)
   ATP [cytoplasm] + Phosphatidylglycerol (dioctadecanoyl, n-C18:0) [cytoplasm] + H2O [cytoplasm] → H+ [cytoplasm] + ADP [cytoplasm] + Phosphate [cytoplasm] + Phosphatidylglycerol (dioctadecanoyl, n-C18:0) [periplasm]
   Genes: G_AKP89323__46__1
   MetaNetX MNXR102521

120. Phosphatidylglycerol transport via ABC system (n-C18:1, periplasm) (PG181abcpp)
   ATP [cytoplasm] + H2O [cytoplasm] + Phosphatidylglycerol (dioctadec-11-enoyl, n-C18:1) [cytoplasm] → H+ [cytoplasm] + ADP [cytoplasm] + Phosphate [cytoplasm] + Phosphatidylglycerol (dioctadec-11-enoyl, n-C18:1) [periplasm]
   Genes: G_AKP89323__46__1
   MetaNetX MNXR102524

121. Phosphatidylglycerophosphate transport via ABC system (n-C14:1, periplasm) (PGP141abcpp)
   Phosphatidylglycerophosphate (ditetradec-7-enoyl, n-C14:1) [cytoplasm] + ATP [cytoplasm] + H2O [cytoplasm] → H+ [cytoplasm] + ADP [cytoplasm] + Phosphate [cytoplasm] + Phosphatidylglycerophosphate (ditetradec-7-enoyl, n-C14:1) [periplasm]
   Genes: G_AKP89323__46__1
   MetaNetX MNXR102552

122. Phosphatidylglycerophosphate transport via ABC system (n-C16:0, periplasm) (PGP160abcpp)
   ATP [cytoplasm] + Phosphatidylglycerophosphate (dihexadecanoyl, n-C16:0) [cytoplasm] + H2O [cytoplasm] → H+ [cytoplasm] + Phosphatidylglycerophosphate (dihexadecanoyl, n-C16:0) [periplasm] + ADP [cytoplasm] + Phosphate [cytoplasm]
   Genes: G_AKP89323__46__1
   MetaNetX MNXR102553

123. Phosphatidylglycerophosphate transport via ABC system (n-C18:0, periplasm) (PGP180abcpp)
   ATP [cytoplasm] + H2O [cytoplasm] + Phosphatidylglycerophosphate (dioctadecanoyl, n-C18:0) [cytoplasm] → H+ [cytoplasm] + ADP [cytoplasm] + Phosphate [cytoplasm] + Phosphatidylglycerophosphate (dioctadecanoyl, n-C18:0) [periplasm]
   Genes: G_AKP91997__46__1
   MetaNetX MNXR102555

124. Phosphatidate transport via ABC system (n-C14:0, periplasm) (PA140abcpp)
   1,2-ditetradecanoyl-sn-glycerol 3-phosphate [cytoplasm] + ATP [cytoplasm] + H2O [cytoplasm] → H+ [cytoplasm] + ADP [cytoplasm] + Phosphate [cytoplasm] + 1,2-ditetradecanoyl-sn-glycerol 3-phosphate [periplasm]
   Genes: G_AKP89323__46__1
   MetaNetX MNXR102305

125. Phosphatidylglycerol transport via ABC system (n-C12:0, periplasm) (PG120abcpp)
   Phosphatidylglycerol (didodecanoyl, n-C12:0) [cytoplasm] + ATP [cytoplasm] + H2O [cytoplasm] → H+ [cytoplasm] + ADP [cytoplasm] + Phosphate [cytoplasm] + Phosphatidylglycerol (didodecanoyl, n-C12:0) [periplasm]
   Genes: G_AKP89323__46__1
   MetaNetX MNXR102516

126. Phosphatidylethanolamine transport via ABC system (n-C14:0, periplasm) (PE140abcpp)
   ATP [cytoplasm] + H2O [cytoplasm] + Phosphatidylethanolamine (ditetradecanoyl, n-C14:0) [cytoplasm] → H+ [cytoplasm] + Phosphatidylethanolamine (ditetradecanoyl, n-C14:0) [periplasm] + ADP [cytoplasm] + Phosphate [cytoplasm]
   Genes: G_AKP89323__46__1
   MetaNetX MNXR102442

127. Phosphatidate transport via ABC system (n-C14:1, periplasm) (PA141abcpp)
   1,2-ditetradec-7-enoyl-sn-glycerol 3-phosphate [cytoplasm] + ATP [cytoplasm] + H2O [cytoplasm] → H+ [cytoplasm] + ADP [cytoplasm] + Phosphate [cytoplasm] + 1,2-ditetradec-7-enoyl-sn-glycerol 3-phosphate [periplasm]
   Genes: G_AKP89323__46__1
   MetaNetX MNXR102306

128. Phosphatidate transport via ABC system (n-C16:1, periplasm) (PA161abcpp)
   ATP [cytoplasm] + 1,2-dihexadec-9-enoyl-sn-glycerol 3-phosphate [cytoplasm] + H2O [cytoplasm] → H+ [cytoplasm] + ADP [cytoplasm] + Phosphate [cytoplasm] + 1,2-dihexadec-9-enoyl-sn-glycerol 3-phosphate [periplasm]
   Genes: G_AKP89323__46__1
   MetaNetX MNXR102308